One subsystem of EMBL GEMs Clostridium hylemonae DSM 15053, a genome-scale metabolic model of Clostridium hylemonae DSM 15053: 3 reactions and 6 genes.
The model file names no subsystems; reactions are grouped by the subsystem or pathway that their identifiers have in BiGG, VMH, KEGG or MetaCyc, so a group may be only a fragment of its pathway.

1. Alcohol dehydrogenase  glycerol  NADP, EC 1.1.1.72
   D-Glyceraldehyde + H+ + Nicotinamide adenine dinucleotide phosphate - reduced -> Glycerol + Nicotinamide adenine dinucleotide phosphate  (cytosol)
   Genes: WP_006441601.1 or WP_006445046.1

2. Dihydroxyacetone kinase, EC 2.7.1.29
   ATP + Dihydroxyacetone -> ADP + Dihydroxyacetone phosphate + H+  (cytosol)
   Genes: WP_006443022.1 or WP_040434959.1 or WP_040435996.1

3. D-Glyceraldehyde dehydrogenase, EC 1.2.1.3
   D-Glyceraldehyde + H2O + Nicotinamide adenine dinucleotide -> (R)-Glycerate + 2 H+ + Nicotinamide adenine dinucleotide - reduced  (cytosol)
   Genes: WP_006442542.1

Subsystem: Glycerolipid metabolism